Anaplerotic Reactions in Achromobacter xylosoxidans
Subsystem of Achromobacter xylosoxidans GCA_001299055.1 (cristalzucsd/Achromobacter_xylosoxidans), a genome-scale metabolic model of Achromobacter xylosoxidans. It holds 8 reactions and 10 genes.
The model file names no subsystems; reactions are grouped by the subsystem or pathway that their identifiers have in BiGG, VMH, KEGG or MetaCyc, so a group may be only a fragment of its pathway.

1. Inorganic triphosphatase, EC 3.6.1.25
   Inorganic triphosphate + H2O -> H+ + Phosphate + Diphosphate  (cytoplasm)
   Genes: G_CUJ15542__46__1 or G_CUJ06394__46__1
   Rhea 14158, 14160; KEGG R00138; MetaNetX MNXR103069

2. Inorganic diphosphatase, EC 3.6.1.1
   Diphosphate + H2O -> H+ + 2 Phosphate  (cytoplasm)
   Genes: G_CUI61879__46__1
   Rhea 24577, 24576; KEGG R00004; MetaNetX MNXR100808

3. Isocitrate lyase, EC 4.1.3.1
   Isocitrate -> Glyoxylate + Succinate  (cytoplasm)
   Genes: G_CUJ18235__46__1
   Rhea 13248, 13245; KEGG R00479; MetaNetX MNXR100789

4. Malate synthase, EC 2.3.3.9
   Acetyl-CoA + Glyoxylate + H2O -> H+ + L-Malate + CoA  (cytoplasm)
   Genes: G_CUJ55634__46__1
   Rhea 18181, 18182; KEGG R00472; MetaNetX MNXR101347

5. Malic enzyme (NAD), EC 1.1.1.38, 1.1.1.39
   NAD+ + L-Malate -> Pyruvate + NADH + CO2  (cytoplasm)
   Genes: G_CUI66209__46__1 or G_CUJ43131__46__1
   Rhea 12655, 12654; KEGG R00214; MetaNetX MNXR101446

6. Malic enzyme (NADP), EC 1.1.1.40
   L-Malate + NADP+ -> NADPH + Pyruvate + CO2  (cytoplasm)
   Genes: G_CUI66015__46__1
   Rhea 18255, 18256; KEGG R00216; MetaNetX MNXR101443

7. Phosphoenolpyruvate carboxykinase, EC 4.1.1.49
   ATP + Oxaloacetate -> Phosphoenolpyruvate + ADP + CO2  (cytoplasm)
   Genes: G_CUJ20125__46__1
   Rhea 18620, 18618; KEGG R00341; MetaNetX MNXR103099

8. Phosphoenolpyruvate carboxylase, EC 4.1.1.31
   Phosphoenolpyruvate + H2O + CO2 -> H+ + Phosphate + Oxaloacetate  (cytoplasm)
   Genes: G_CUJ25666__46__1
   Rhea 23073, 23072; KEGG R00345; MetaNetX MNXR103096

Genes: G_CUJ20125__46__1, G_CUI66209__46__1, G_CUJ43131__46__1, G_CUJ25666__46__1, G_CUJ55634__46__1, G_CUI66015__46__1, G_CUJ15542__46__1, G_CUJ06394__46__1, G_CUI61879__46__1, G_CUJ18235__46__1